alpha-Linolenic acid metabolism - Burkholderia sp. JP2-270
KEGG pathway burk00592
Organism: Burkholderia sp. JP2-270 (Prokaryotes > Bacteria > Betaproteobacteria > Burkholderia)
Genes are placed on KEGG's reference pathway by orthology. The organism may not use every step.
Class: Metabolism > Lipid metabolism

[Reactions]
3-Oxo-OPC8-CoA => OPC6-CoA. OPC6-CoA + Acetyl-CoA <=> CoA + 3-Oxo-OPC8-CoA (R07891, EC 2.3.1.16). Catalysed by acetyl-CoA acyltransferase: DM992_06355.
3-Oxo-OPC6-CoA => OPC4-CoA. OPC4-CoA + Acetyl-CoA <=> CoA + 3-Oxo-OPC6-CoA (R07895, EC 2.3.1.16). Catalysed by acetyl-CoA acyltransferase: DM992_06355.
3-Oxo-OPC4-CoA => (+)-7-Isojasmonic acid CoA. (+)-7-Isojasmonic acid CoA + Acetyl-CoA <=> CoA + 3-Oxo-OPC4-CoA (R07899, EC 2.3.1.16). Catalysed by acetyl-CoA acyltransferase: DM992_06355.
